AGORA2 Lachnospiraceae bacterium sp 8 1 57FAA: Glycolysis/gluconeogenesis
Organism: Lachnospiraceae bacterium sp 8 1 57FAA
29 reactions and 35 genes.
Reactions are grouped by the subsystem they have in other AGORA2 strains.

reaction | equation | compartment | EC | gene rule | PMID
6PHBG: 6-phospho-beta-glucosidase | H2O + Salicin 6-phosphate => 2-(Hydroxymethyl)phenol + D-Glucose 6-phosphate | cytoplasm | 3.2.1.86 | 665951.3.peg.1064 or 665951.3.peg.1602 or 665951.3.peg.2268 | -
G6PI: alpha-D-Glucose 6-phosphate ketol-isomerase | D-Glucose 6-phosphate <=> beta-D-glucose 6-phosphate | cytoplasm | 5.3.1.9 | 665951.3.peg.1129 | -
G6PI3: beta-D-Glucose 6-phosphate ketol-isomerase | beta-D-glucose 6-phosphate <=> D-Fructose 6-phosphate | cytoplasm | 5.3.1.9 | 665951.3.peg.1129 | -
PFK: Phosphofructokinase | ATP + D-Fructose 6-phosphate => ADP + D-Fructose 1,6-bisphosphate + H+ | cytoplasm | 2.7.1.11 | 665951.3.1130_22.peg or 665951.3.905_22.peg | -
FBA: Fructose-Bisphosphate Aldolase | D-Fructose 1,6-bisphosphate <=> Dihydroxyacetone phosphate + Glyceraldehyde 3-phosphate | cytoplasm | 4.1.2.13 | 665951.3.529_5.peg or 665951.3.998_5.peg | -
TPI: Triose-Phosphate Isomerase | Dihydroxyacetone phosphate <=> Glyceraldehyde 3-phosphate | cytoplasm | 5.3.1.1 | 665951.3.360_45.peg | -
GAPD: Glyceraldehyde-3-Phosphate Dehydrogenase | Glyceraldehyde 3-phosphate + NAD+ + phosphate <=> 3-Phospho-D-glyceroyl phosphate + H+ + NADH | cytoplasm | 1.2.1.12, 1.2.1.59 | 665951.3.362_11.peg | -
ACYP: Acylphosphatase | 3-Phospho-D-glyceroyl phosphate + H2O => 3-Phospho-D-glycerate + H+ + phosphate | cytoplasm | 3.6.1.7 | 665951.3.peg.958 | -
PGK: Phosphoglycerate Kinase | 3-Phospho-D-glycerate + ATP <=> 3-Phospho-D-glyceroyl phosphate + ADP | cytoplasm | 2.7.2.3 | 665951.3.361_30.peg | -
FBP: Fructose-Bisphosphatase | D-Fructose 1,6-bisphosphate + H2O => D-Fructose 6-phosphate + phosphate | cytoplasm | 3.1.3.11 | 665951.3.1473_9.peg | -
PFK(ppi): Pyrophosphate--fructose 6-phosphate 1-phosphotransferase, beta subunit (EC 2.7.1.90) | D-Fructose 6-phosphate + Diphosphate => D-Fructose 1,6-bisphosphate + H+ + phosphate | cytoplasm | 2.7.1.90 | 665951.3.1773_26.peg or 665951.3.2060_26.peg | -
PGI: Glucose-6-Phosphate Isomerase | D-Glucose 6-phosphate <=> D-Fructose 6-phosphate | cytoplasm | 5.3.1.9 | 665951.3.1129_27.peg | -
6PHBG2: Salicin 6 phosphate glucohydrolase | H2O + Salicin 6-phosphate => 2-(Hydroxymethyl)phenol + beta-D-glucose 6-phosphate | cytoplasm | 3.2.1.86 | 665951.3.peg.1064 or 665951.3.peg.1602 or 665951.3.peg.2268 | -
AB6PGH: Arbutin 6-phosphate glucohydrolase | Arbutin 6-phosphate + H2O => D-Glucose 6-phosphate + Hydroquinone | cytoplasm | 3.2.1.86 | 665951.3.peg.1064 or 665951.3.peg.1602 or 665951.3.peg.2268 | -
AB6PGH2: Arbutin 6-phosphate glucohydrolase | Arbutin 6-phosphate + H2O => beta-D-glucose 6-phosphate + Hydroquinone | cytoplasm | 3.2.1.86 | 665951.3.peg.1064 or 665951.3.peg.1602 or 665951.3.peg.2268 | -
ALCD2x: alcohol dehydrogenase (ethanol) | Ethanol + NAD+ <=> Acetaldehyde + H+ + NADH | cytoplasm | 1.1.1.1, 1.1.1.71 | (665951.3.peg.1046 and 665951.3.peg.2563) or 665951.3.peg.2029 or 665951.3.peg.749 | -
BGLA1: 6-phospho-beta-glucosidase | 6-Phospho-beta-D-glucosyl-(1,4)-D-glucose + H2O => D-Glucose 6-phosphate + D-glucose | cytoplasm | 3.2.1.86 | 665951.3.peg.1064 or 665951.3.peg.1602 or 665951.3.peg.2268 | -
GALM1r: aldose 1-epimerase (glucose), reversible | beta D-glucose <=> D-glucose | cytoplasm | 5.1.3.3 | 665951.3.peg.656 | -
HEX1: Hexokinase (D-Glucose:ATP) | ATP + D-glucose => ADP + D-Glucose 6-phosphate + H+ | cytoplasm | 2.7.1.1, 2.7.1.2 | 665951.3.peg.1454 or 665951.3.peg.2693 | -
ENO: Enolase | D-Glycerate 2-phosphate <=> H2O + Phosphoenolpyruvate | cytoplasm | 4.2.1.11 | 665951.3.2305_3.peg | -
PYK: Pyruvate Kinase | ADP + H+ + Phosphoenolpyruvate => ATP + Pyruvate | cytoplasm | 2.7.1.40 | 665951.3.354_36.peg | -
LDH_L: L-Lactate Dehydrogenase | L-lactate + NAD+ <=> H+ + NADH + Pyruvate | cytoplasm | 1.1.1.27 | 665951.3.peg.586 | -
PPDK: Pyruvate,phosphate dikinase. | ATP + phosphate + Pyruvate => AMP + H+ + Phosphoenolpyruvate + Diphosphate | cytoplasm | 2.7.9.1 | 665951.3.peg.2639 | -
FRUK: fructose-1-phosphate kinase | ATP + D-Fructose 1-phosphate => ADP + D-Fructose 1,6-bisphosphate + H+ | cytoplasm | 2.7.1.56 | 665951.3.peg.1756 | -
GLGC: glucose-1-phosphate adenylyltransferase | ATP + D-Glucose 1-phosphate + H+ => ADP alpha-D-glucoside(2-) + Diphosphate | cytoplasm | 2.7.7.27 | (665951.3.peg.2107 and 665951.3.peg.2601) or (665951.3.peg.2600 and 665951.3.peg.2601) | -
HEXb: ATPD-glucose 6-phosphotransferase | ATP + beta D-glucose => ADP + beta-D-glucose 6-phosphate + H+ | cytoplasm | 2.7.1.1 | 665951.3.peg.1454 or 665951.3.peg.2693 | -
PDHbr: pyruvate dehydrogenase (dihydrolipoamide) reversible | S-Acetyldihydrolipoamide + CoA <=> Acetyl-CoA + dihydrolipoamide | cytoplasm | 2.3.1.12 | - | -
PDHc: pyruvate dehydrogenase (dihydrolipoamide dehydrogenase) | dihydrolipoamide + NAD+ => H+ + lipoamide + NADH | cytoplasm | 1.8.1.4 | - | -
PFK_2: Phosphofructokinase | ATP + D-Tagatose 6-phosphate => ADP + H+ + D-Tagatose 1,6-biphosphate | cytoplasm | 2.7.1.11 | (665951.3.peg.1130 and 665951.3.peg.2060 and 665951.3.peg.905) or 665951.3.peg.1756 or 665951.3.peg.1773 | -

Genes: 665951.3.peg.1064, 665951.3.peg.1602, 665951.3.peg.2268, 665951.3.peg.958, 665951.3.peg.1046, 665951.3.peg.2563, 665951.3.peg.2029, 665951.3.peg.749, 665951.3.2305_3.peg, 665951.3.529_5.peg, 665951.3.998_5.peg, 665951.3.1473_9.peg, 665951.3.peg.1756, 665951.3.peg.1129, 665951.3.peg.656, 665951.3.362_11.peg, 665951.3.peg.2107, 665951.3.peg.2601, 665951.3.peg.2600, 665951.3.peg.1454, 665951.3.peg.2693, 665951.3.peg.586, 665951.3.1130_22.peg, 665951.3.905_22.peg, 665951.3.1773_26.peg, 665951.3.2060_26.peg, 665951.3.peg.1130, 665951.3.peg.2060, 665951.3.peg.905, 665951.3.peg.1773, 665951.3.1129_27.peg, 665951.3.361_30.peg, 665951.3.peg.2639, 665951.3.354_36.peg, 665951.3.360_45.peg